D-Glutamine and D-glutamate metabolism in Leptospira interrogans serovar Icterohaemorrhagiae
Subsystem of 90062.4 (emmamglass/PATHGENN), a genome-scale metabolic model of Leptospira interrogans serovar Icterohaemorrhagiae. It holds 4 reactions and 6 genes.
The model file names no subsystems; reactions are grouped by the subsystem or pathway that their identifiers have in BiGG, VMH, KEGG or MetaCyc, so a group may be only a fragment of its pathway.
Identifiers like pel:SAR11G3_00761 are KEGG genes, often of other species, which seem to stand in for this genome's matching genes.

1. UDP-N-acetylmuramate:L-alanine ligase (ADP-forming), EC 6.3.2.8
   UDP-MurNAc + ATP + L-Alanine => UDP-N-acetylmuramoyl-L-alanine + ADP + Phosphate + H+  (cytosol)
   Genes: pel:SAR11G3_00761 or lil:LA_2051

2. UDP-N-acetylmuramoyl-L-alanine:D-glutamate ligase(ADP-forming), EC 6.3.2.9
   UDP-N-acetylmuramoyl-L-alanine + ATP + D-Glutamate => UDP-N-acetylmuramoyl-L-alanyl-D-glutamate + ADP + Phosphate + H+  (cytosol)
   Genes: lis:LIL_12877

3. Glutamate Racemase, EC 5.1.1.3
   L-Glutamate <=> D-Glutamate  (cytosol)
   Genes: lil:LA_3051

4. D-Glutamine amidohydrolase, EC 3.5.1.2, 3.5.1.35, 3.5.1.38
   D-Glutamine + H2O => NH3 + D-Glutamate  (cytosol)
   Genes: fmi:F0R74_09270 or hht:F506_08165